SRR9206341.asm1 (Gibbons-Lab/2021_microbiome_course_data): Nitrogen metabolism
Organism: an organism or community that the file does not name
5 reactions and 4 genes.
The model file names no subsystems; reactions are grouped by the subsystem or pathway that their identifiers have in BiGG, VMH, KEGG or MetaCyc, so a group may be only a fragment of its pathway.

1. Allantoinase (ALLTN), EC 3.5.2.5
   Allantoin + H2O -> Allantoate + H+  (cytosol)
   Genes: k141_39_178

2. Glutamate dehydrogenase (NAD) (GDH1), EC 1.4.1.2, 1.4.1.3, 1.4.1.4
   L-Glutamate + H2O + NAD+ <-> 2-Oxoglutarate + 2 H+ + NADH + Ammonia  (cytosol)
   Genes: k141_16_37

3. Glycine cleavage system, cytosol (GLYCL_2), EC 1.4.4.2, 1.8.1.4, 2.1.2.10
   CO2 + 5,10-Methylenetetrahydrofolate + NADH + Ammonium -> Glycine + NAD+ + 5,6,7,8-Tetrahydrofolate  (cytosol)
   Genes: k141_39_15

4. NADH:flavorubredoxin oxidoreductase (NHFRBO), EC 1.7.1.14
   H+ + NADH + 2 Nitric oxide -> H2O + Nitrous oxide + NAD+  (cytosol)
   Genes: k141_70_51

5. Ureidoglycolate hydrolase (UGLYCH), EC 3.5.1.116, 3.5.3.19
   H2O + 2 H+ + (-)-Ureidoglycolate -> CO2 + Glyoxylate + 2 Ammonium  (cytosol)